Pathway: Biosynthesis of amino acids - Agathobaculum sp. NTUH-O15-33
KEGG pathway agat01230
Organism: Agathobaculum sp. NTUH-O15-33 (Prokaryotes > Bacteria > Clostridia > Agathobaculum)
Genes are placed on KEGG's reference pathway by orthology. The organism may not use every step.
Class: Pathway map

## Valine/isoleucine biosynthesis, pyruvate => valine / 2-oxobutanoate => isoleucine (module M00019, complete in this genome)
(1) Pyruvate => (S)-2-Acetolactate. (S)-2-Acetolactate + CO2 <=> 2 Pyruvate (R00226, EC 2.2.1.6). Catalysed by acetolactate synthase I/II/III large subunit: ilvB (RWV98_08720); acetolactate synthase I/III small subunit: ilvN (RWV98_08725), ilvN (RWV98_08785).
(2) (S)-2-Acetolactate <=> 3-Hydroxy-3-methyl-2-oxobutanoic acid (R05071, EC 1.1.1.86). Catalysed by ketol-acid reductoisomerase: ilvC (RWV98_08730).
(3) 3-Hydroxy-3-methyl-2-oxobutanoic acid => (R)-2,3-Dihydroxy-3-methylbutanoate. (R)-2,3-Dihydroxy-3-methylbutanoate + NADP+ <=> 3-Hydroxy-3-methyl-2-oxobutanoic acid + NADPH + H+ (R04440, EC 1.1.1.86). Catalysed by ketol-acid reductoisomerase: ilvC.
* Alternative to steps 2-3: (S)-2-Acetolactate => (R)-2,3-Dihydroxy-3-methylbutanoate. (R)-2,3-Dihydroxy-3-methylbutanoate + NADP+ <=> (S)-2-Acetolactate + NADPH + H+ (R04439, EC 1.1.1.86). Catalysed by ketol-acid reductoisomerase: ilvC.
(4) (R)-2,3-Dihydroxy-3-methylbutanoate => 3-Methyl-2-oxobutanoic acid. (R)-2,3-Dihydroxy-3-methylbutanoate <=> 3-Methyl-2-oxobutanoic acid + H2O (R04441, EC 4.2.1.9). Catalysed by dihydroxy-acid dehydratase: ilvD (RWV98_08740).
(5) 3-Methyl-2-oxobutanoic acid <=> L-Valine. L-Valine + 2-Oxoglutarate <=> 3-Methyl-2-oxobutanoic acid + L-Glutamate (R01214, EC 2.6.1.42). Catalysed by branched-chain amino acid aminotransferase: RWV98_08865.
(6) New starting compound: 2-Oxobutanoate => (S)-2-Aceto-2-hydroxybutanoate. Pyruvate + 2-Oxobutanoate <=> (S)-2-Aceto-2-hydroxybutanoate + CO2 (R08648, EC 2.2.1.6). Catalysed by acetolactate synthase I/II/III large subunit: ilvB; acetolactate synthase I/III small subunit: ilvN.
(7) (S)-2-Aceto-2-hydroxybutanoate <=> (R)-3-Hydroxy-3-methyl-2-oxopentanoate (R05069, EC 1.1.1.86). Catalysed by ketol-acid reductoisomerase: ilvC.
(8) (R)-3-Hydroxy-3-methyl-2-oxopentanoate => (R)-2,3-Dihydroxy-3-methylpentanoate. (R)-2,3-Dihydroxy-3-methylpentanoate + NADP+ <=> (R)-3-Hydroxy-3-methyl-2-oxopentanoate + NADPH + H+ (R05068, EC 1.1.1.86). Catalysed by ketol-acid reductoisomerase: ilvC.
(9) (R)-2,3-Dihydroxy-3-methylpentanoate => (S)-3-Methyl-2-oxopentanoic acid. (R)-2,3-Dihydroxy-3-methylpentanoate <=> (S)-3-Methyl-2-oxopentanoic acid + H2O (R05070, EC 4.2.1.9). Catalysed by dihydroxy-acid dehydratase: ilvD.
(10) (S)-3-Methyl-2-oxopentanoic acid <=> L-Isoleucine. L-Isoleucine + 2-Oxoglutarate <=> (S)-3-Methyl-2-oxopentanoic acid + L-Glutamate (R02199, EC 2.6.1.42). Catalysed by branched-chain amino acid aminotransferase: RWV98_08865.

## Ornithine biosynthesis, glutamate => ornithine (module M00028, complete in this genome)
(1) L-Glutamate => N-Acetyl-L-glutamate. Acetyl-CoA + L-Glutamate <=> CoA + N-Acetyl-L-glutamate (R00259, EC 2.3.1.1). Catalysed by glutamate N-acetyltransferase / amino-acid N-acetyltransferase: argJ (RWV98_07735).
(2) N-Acetyl-L-glutamate => N-Acetyl-L-glutamate 5-phosphate. ATP + N-Acetyl-L-glutamate <=> ADP + N-Acetyl-L-glutamate 5-phosphate (R02649, EC 2.7.2.8). Catalysed by acetylglutamate kinase: argB (RWV98_07740).
(3) N-Acetyl-L-glutamate 5-phosphate => N-Acetyl-L-glutamate 5-semialdehyde. N-Acetyl-L-glutamate 5-semialdehyde + Orthophosphate + NADP+ <=> N-Acetyl-L-glutamate 5-phosphate + NADPH + H+ (R03443, EC 1.2.1.38). Catalysed by N-acetyl-gamma-glutamyl-phosphate reductase: argC (RWV98_07730).
(4) N-Acetyl-L-glutamate 5-semialdehyde => N-Acetylornithine. N-Acetylornithine + 2-Oxoglutarate <=> N-Acetyl-L-glutamate 5-semialdehyde + L-Glutamate (R02283, EC 2.6.1.11). Catalysed by acetylornithine/N-succinyldiaminopimelate aminotransferase: RWV98_07745.
(5) N-Acetylornithine => L-Ornithine. N-Acetylornithine + L-Glutamate <=> L-Ornithine + N-Acetyl-L-glutamate (R02282, EC 2.3.1.35). Catalysed by glutamate N-acetyltransferase / amino-acid N-acetyltransferase: argJ.

## Citrate cycle, first carbon oxidation, oxaloacetate => 2-oxoglutarate (module M00010, complete in this genome)
(1) Oxaloacetate + Acetyl-CoA => Citrate. Citrate + CoA <=> Acetyl-CoA + H2O + Oxaloacetate (R00351, EC 2.3.3.5). Catalysed by 2-methylcitrate synthase: RWV98_01010, RWV98_08915.
(2) Citrate => Isocitrate. Citrate <=> cis-Aconitate + H2O (R01325, EC 4.2.1.3). Catalysed by aconitate hydratase A / 2-methylisocitrate dehydratase: RWV98_10930. Then: Isocitrate <=> cis-Aconitate + H2O (R01900, EC 4.2.1.3). Catalysed by aconitate hydratase A / 2-methylisocitrate dehydratase: RWV98_10930. Alternatively: Citrate <=> Isocitrate (R01324, EC 4.2.1.3). Catalysed by aconitate hydratase A / 2-methylisocitrate dehydratase: RWV98_10930.
(3) Isocitrate => 2-Oxoglutarate. Isocitrate + NAD+ <=> 2-Oxoglutarate + CO2 + NADH + H+ (R00709, EC 1.1.1.41). Catalysed by isocitrate dehydrogenase (NAD+): RWV98_10925.

## Proline biosynthesis, glutamate => proline (module M00015, complete in this genome)
(1) L-Glutamate => L-Glutamyl 5-phosphate. ATP + L-Glutamate <=> ADP + L-Glutamyl 5-phosphate (R00239, EC 2.7.2.11). Catalysed by glutamate 5-kinase: proB (RWV98_08015).
(2) L-Glutamyl 5-phosphate => L-Glutamate 5-semialdehyde. L-Glutamate 5-semialdehyde + Orthophosphate + NADP+ <=> L-Glutamyl 5-phosphate + NADPH + H+ (R03313, EC 1.2.1.41). Catalysed by glutamate-5-semialdehyde dehydrogenase: RWV98_08005.
(3) L-Glutamate 5-semialdehyde => (S)-1-Pyrroline-5-carboxylate. L-Glutamate 5-semialdehyde <=> (S)-1-Pyrroline-5-carboxylate + H2O (R03314). Non-enzymatic.
(4) (S)-1-Pyrroline-5-carboxylate => L-Proline. L-Proline + NADP+ <=> (S)-1-Pyrroline-5-carboxylate + NADPH + H+ (R01251, EC 1.5.1.2). Catalysed by pyrroline-5-carboxylate reductase: proC (RWV98_00865), RWV98_07405, RWV98_12715.

## Arginine biosynthesis, ornithine => arginine (module M00844, complete in this genome)
(1) Carbamoyl phosphate + L-Ornithine => L-Citrulline. Carbamoyl phosphate + L-Ornithine <=> Orthophosphate + L-Citrulline (R01398, EC 2.1.3.3). Catalysed by ornithine carbamoyltransferase: argF (RWV98_07750).
(2) L-Citrulline + L-Aspartate => N-(L-Arginino)succinate. ATP + L-Citrulline + L-Aspartate <=> AMP + Diphosphate + N-(L-Arginino)succinate (R01954, EC 6.3.4.5). Catalysed by argininosuccinate synthase: RWV98_07720.
(3) N-(L-Arginino)succinate => L-Arginine + Fumarate. N-(L-Arginino)succinate <=> Fumarate + L-Arginine (R01086, EC 4.3.2.1). Catalysed by argininosuccinate lyase: argH (RWV98_07725).

## Cysteine biosynthesis, serine => cysteine (module M00021, complete in this genome)
(1) L-Serine => O-Acetyl-L-serine. L-Serine + Acetyl-CoA <=> O-Acetyl-L-serine + CoA (R00586, EC 2.3.1.30). Catalysed by serine O-acetyltransferase: epsC (RWV98_18205).
(2) O-Acetyl-L-serine + Hydrogen sulfide => L-Cysteine. O-Acetyl-L-serine + Hydrogen sulfide <=> L-Cysteine + Acetate (R00897, EC 2.5.1.47). Catalysed by cysteine synthase: cysK (RWV98_06230), cysK (RWV98_07925).

## Histidine biosynthesis, PRPP => histidine (module M00026, partly present)
(1) 5-Phospho-alpha-D-ribose 1-diphosphate => 1-(5-Phospho-D-ribosyl)-ATP. 1-(5-Phospho-D-ribosyl)-ATP + Diphosphate <=> ATP + 5-Phospho-alpha-D-ribose 1-diphosphate (R01071, EC 2.4.2.17). Catalysed by ATP phosphoribosyltransferase regulatory subunit: hisZ (RWV98_08625).
(2) 1-(5-Phospho-D-ribosyl)-ATP => Phosphoribosyl-AMP. 1-(5-Phospho-D-ribosyl)-ATP + H2O <=> Phosphoribosyl-AMP + Diphosphate (R04035, EC 3.6.1.31). Catalysed by phosphoribosyl-ATP pyrophosphohydrolase: hisE (RWV98_08660).
(3) Phosphoribosyl-AMP => 5-(5-Phospho-D-ribosylaminoformimino)-1-(5-phosphoribosyl)-imidazole-4-carboxamide. Phosphoribosyl-AMP + H2O <=> 5-(5-Phospho-D-ribosylaminoformimino)-1-(5-phosphoribosyl)-imidazole-4-carboxamide (R04037, EC 3.5.4.19). Catalysed by phosphoribosyl-AMP cyclohydrolase: hisI (RWV98_08655).
(4) 5-(5-Phospho-D-ribosylaminoformimino)-1-(5-phosphoribosyl)-imidazole-4-carboxamide <=> N-(5'-Phospho-D-1'-ribulosylformimino)-5-amino-1-(5''-phospho-D-ribosyl)-4-imidazolecarboxamide (R04640, EC 5.3.1.16). Catalysed by phosphoribosylformimino-5-aminoimidazole carboxamide ribotide isomerase: hisA (RWV98_08645).
(5) N-(5'-Phospho-D-1'-ribulosylformimino)-5-amino-1-(5''-phospho-D-ribosyl)-4-imidazolecarboxamide => D-erythro-1-(Imidazol-4-yl)glycerol 3-phosphate. N-(5'-Phospho-D-1'-ribulosylformimino)-5-amino-1-(5''-phospho-D-ribosyl)-4-imidazolecarboxamide + L-Glutamine <=> D-erythro-1-(Imidazol-4-yl)glycerol 3-phosphate + 1-(5'-Phosphoribosyl)-5-amino-4-imidazolecarboxamide + L-Glutamate (R04558, EC 4.3.2.10). Catalysed by imidazole glycerol-phosphate synthase subunit HisF: hisF (RWV98_08650); imidazole glycerol-phosphate synthase subunit HisH: hisH (RWV98_08640).
(6) D-erythro-1-(Imidazol-4-yl)glycerol 3-phosphate => 3-(Imidazol-4-yl)-2-oxopropyl phosphate. D-erythro-1-(Imidazol-4-yl)glycerol 3-phosphate <=> 3-(Imidazol-4-yl)-2-oxopropyl phosphate + H2O (R03457, EC 4.2.1.19). Catalysed by imidazoleglycerol-phosphate dehydratase: hisB (RWV98_08635).
(7) 3-(Imidazol-4-yl)-2-oxopropyl phosphate => L-Histidinol phosphate. L-Histidinol phosphate + 2-Oxoglutarate <=> 3-(Imidazol-4-yl)-2-oxopropyl phosphate + L-Glutamate (R03243, EC 2.6.1.9). Catalysed by histidinol-phosphate aminotransferase: hisC (RWV98_14955).
(8) L-Histidinol phosphate => L-Histidinol. L-Histidinol phosphate + H2O <=> L-Histidinol + Orthophosphate (R03013, EC 3.1.3.15). Catalysed by histidinol-phosphatase (PHP family): RWV98_02060.
(9) L-Histidinol => L-Histidinal. L-Histidinol + NAD+ <=> L-Histidinal + NADH + H+ (R03012, EC 1.1.1.23). Catalysed by histidinol dehydrogenase: hisD (RWV98_08630).
(10) L-Histidinal => L-Histidine. L-Histidinal + H2O + NAD+ <=> L-Histidine + NADH + H+ (R01163, EC 1.1.1.23). Catalysed by histidinol dehydrogenase: hisD.

## Lysine biosynthesis, succinyl-DAP pathway, aspartate => lysine (module M00016, partly present)
(1) L-Aspartate => 4-Phospho-L-aspartate. ATP + L-Aspartate <=> ADP + 4-Phospho-L-aspartate (R00480, EC 2.7.2.4). Catalysed by aspartate kinase: RWV98_13310.
(2) 4-Phospho-L-aspartate => L-Aspartate 4-semialdehyde. Reaction R02291. No gene is listed for this step.
(3) L-Aspartate 4-semialdehyde => (2S,4S)-4-Hydroxy-2,3,4,5-tetrahydrodipicolinate. L-Aspartate 4-semialdehyde + Pyruvate <=> (2S,4S)-4-Hydroxy-2,3,4,5-tetrahydrodipicolinate + H2O (R10147, EC 4.3.3.7). Catalysed by 4-hydroxy-tetrahydrodipicolinate synthase: RWV98_07400, dapA (RWV98_09905).
(4) (2S,4S)-4-Hydroxy-2,3,4,5-tetrahydrodipicolinate => 2,3,4,5-Tetrahydrodipicolinate. 2,3,4,5-Tetrahydrodipicolinate + NAD+ + H2O <=> (2S,4S)-4-Hydroxy-2,3,4,5-tetrahydrodipicolinate + NADH + H+ (R04198, EC 1.17.1.8). Catalysed by 4-hydroxy-tetrahydrodipicolinate reductase: dapB (RWV98_09900). Alternatively: 2,3,4,5-Tetrahydrodipicolinate + NADP+ + H2O <=> (2S,4S)-4-Hydroxy-2,3,4,5-tetrahydrodipicolinate + NADPH + H+ (R04199, EC 1.17.1.8). Catalysed by 4-hydroxy-tetrahydrodipicolinate reductase: dapB.
(5) 2,3,4,5-Tetrahydrodipicolinate => N-Succinyl-2-L-amino-6-oxoheptanedioate. Reaction R04365. No gene is listed for this step.
(6) N-Succinyl-2-L-amino-6-oxoheptanedioate => N-Succinyl-LL-2,6-diaminoheptanedioate. N-Succinyl-LL-2,6-diaminoheptanedioate + 2-Oxoglutarate <=> N-Succinyl-2-L-amino-6-oxoheptanedioate + L-Glutamate (R04475, EC 2.6.1.17). Catalysed by acetylornithine/N-succinyldiaminopimelate aminotransferase: RWV98_07745.
(7) N-Succinyl-LL-2,6-diaminoheptanedioate => LL-2,6-Diaminoheptanedioate. N-Succinyl-LL-2,6-diaminoheptanedioate + H2O <=> Succinate + LL-2,6-Diaminoheptanedioate (R02734, EC 3.5.1.18). Catalysed by succinyl-diaminopimelate desuccinylase: pepV (RWV98_07945).
(8) LL-2,6-Diaminoheptanedioate <=> meso-2,6-Diaminoheptanedioate (R02735, EC 5.1.1.7). Catalysed by diaminopimelate epimerase: dapF (RWV98_13280).
(9) meso-2,6-Diaminoheptanedioate => L-Lysine. meso-2,6-Diaminoheptanedioate <=> L-Lysine + CO2 (R00451, EC 4.1.1.20). Catalysed by diaminopimelate decarboxylase: RWV98_07970.

## Methionine biosynthesis, aspartate => homoserine => methionine (module M00017, partly present)
(1) L-Aspartate => 4-Phospho-L-aspartate. Reaction R00480 (RWV98_13310), as in step 1 of module M00016.
(2) 4-Phospho-L-aspartate => L-Aspartate 4-semialdehyde. Reaction R02291. No gene is listed for this step.
(3) L-Aspartate 4-semialdehyde => L-Homoserine. L-Homoserine + NAD+ <=> L-Aspartate 4-semialdehyde + NADH + H+ (R01773, EC 1.1.1.3). Catalysed by homoserine dehydrogenase: RWV98_13320. Alternatively: L-Homoserine + NADP+ <=> L-Aspartate 4-semialdehyde + NADPH + H+ (R01775, EC 1.1.1.3). Catalysed by homoserine dehydrogenase: RWV98_13320.
(4) L-Homoserine => O-Succinyl-L-homoserine. Succinyl-CoA + L-Homoserine <=> CoA + O-Succinyl-L-homoserine (R01777, EC 2.3.1.46). Catalysed by homoserine O-succinyltransferase/O-acetyltransferase: metA (RWV98_10910).
(5) O-Succinyl-L-homoserine => L-Cystathionine. Reaction R03260. No gene is listed for this step.
(6) From the product of step 3: L-Homoserine => O-Phospho-L-homoserine. ATP + L-Homoserine <=> ADP + O-Phospho-L-homoserine (R01771, EC 2.7.1.39). Catalysed by homoserine kinase: thrB (RWV98_13315).
(7) O-Phospho-L-homoserine => L-Cystathionine. Reaction R13363. No gene is listed for this step.
(8) L-Cystathionine => L-Homocysteine. L-Cystathionine + H2O <=> L-Homocysteine + Ammonia + Pyruvate (R01286, EC 4.4.1.13). Catalysed by cysteine-S-conjugate beta-lyase: RWV98_04380.
(9) L-Homocysteine => L-Methionine. 5-Methyltetrahydrofolate + L-Homocysteine <=> Tetrahydrofolate + L-Methionine (R00946, EC 2.1.1.13). Catalysed by 5-methyltetrahydrofolate--homocysteine methyltransferase: RWV98_09870.

## Tryptophan biosynthesis, chorismate => tryptophan (module M00023, partly present)
(1) Chorismate => Anthranilate. Chorismate + Ammonia <=> Anthranilate + Pyruvate + H2O (R00985, EC 4.1.3.27). Catalysed by anthranilate synthase component I: RWV98_06335. Alternatively: Chorismate + L-Glutamine <=> Anthranilate + Pyruvate + L-Glutamate (R00986, EC 4.1.3.27). Catalysed by anthranilate synthase component I: RWV98_06335.
(2) Anthranilate => N-(5-Phospho-D-ribosyl)anthranilate. N-(5-Phospho-D-ribosyl)anthranilate + Diphosphate <=> Anthranilate + 5-Phospho-alpha-D-ribose 1-diphosphate (R01073, EC 2.4.2.18). Catalysed by anthranilate phosphoribosyltransferase: trpD (RWV98_06345).
(3) N-(5-Phospho-D-ribosyl)anthranilate <=> 1-(2-Carboxyphenylamino)-1-deoxy-D-ribulose 5-phosphate (R03509, EC 5.3.1.24). Catalysed by phosphoribosylanthranilate isomerase: RWV98_06355.
(4) 1-(2-Carboxyphenylamino)-1-deoxy-D-ribulose 5-phosphate => Indoleglycerol phosphate. 1-(2-Carboxyphenylamino)-1-deoxy-D-ribulose 5-phosphate <=> Indoleglycerol phosphate + CO2 + H2O (R03508, EC 4.1.1.48). Catalysed by indole-3-glycerol phosphate synthase: trpC (RWV98_06350).
(5) Indoleglycerol phosphate => L-Tryptophan. L-Serine + Indoleglycerol phosphate <=> L-Tryptophan + D-Glyceraldehyde 3-phosphate + H2O (R02722, EC 4.2.1.20). Catalysed by tryptophan synthase alpha chain: trpA (RWV98_06365); tryptophan synthase beta chain: trpB (RWV98_06360); tryptophan synthase beta chain: RWV98_16825.

## Shikimate pathway, phosphoenolpyruvate + erythrose-4P => chorismate (module M00022, partly present)
(1) Phosphoenolpyruvate + D-Erythrose 4-phosphate => 2-Dehydro-3-deoxy-D-arabino-heptonate 7-phosphate. Phosphoenolpyruvate + D-Erythrose 4-phosphate + H2O <=> 2-Dehydro-3-deoxy-D-arabino-heptonate 7-phosphate + Orthophosphate (R01826, EC 2.5.1.54). Catalysed by 3-deoxy-7-phosphoheptulonate synthase: aroF (RWV98_02195), aroF (RWV98_10670).
(2) 2-Dehydro-3-deoxy-D-arabino-heptonate 7-phosphate => 3-Dehydroquinate. 2-Dehydro-3-deoxy-D-arabino-heptonate 7-phosphate <=> 3-Dehydroquinate + Orthophosphate (R03083, EC 4.2.3.4). Catalysed by 3-dehydroquinate synthase: aroB (RWV98_10675).
(3) 3-Dehydroquinate => 3-Dehydroshikimate. 3-Dehydroquinate <=> 3-Dehydroshikimate + H2O (R03084, EC 4.2.1.10). Catalysed by 3-dehydroquinate dehydratase I: RWV98_11900; 3-dehydroquinate dehydratase II: aroQ (RWV98_04690).
(4) 3-Dehydroshikimate => Shikimate. Reaction R02413. No gene is listed for this step.
(5) Shikimate => Shikimate 3-phosphate. Reaction R02412. No gene is listed for this step.
(6) Shikimate 3-phosphate => 5-O-(1-Carboxyvinyl)-3-phosphoshikimate. Phosphoenolpyruvate + Shikimate 3-phosphate <=> Orthophosphate + 5-O-(1-Carboxyvinyl)-3-phosphoshikimate (R03460, EC 2.5.1.19). Catalysed by 3-phosphoshikimate 1-carboxyvinyltransferase: aroA (RWV98_10690).
(7) 5-O-(1-Carboxyvinyl)-3-phosphoshikimate => Chorismate. 5-O-(1-Carboxyvinyl)-3-phosphoshikimate <=> Chorismate + Orthophosphate (R01714, EC 4.2.3.5). Catalysed by chorismate synthase: aroC (RWV98_10680).

## Glycolysis, core module involving three-carbon compounds (module M00002, partly present)
(1) Glycerone phosphate <=> D-Glyceraldehyde 3-phosphate. D-Glyceraldehyde 3-phosphate <=> Glycerone phosphate (R01015, EC 5.3.1.1). Catalysed by triosephosphate isomerase (TIM): tpiA (RWV98_03520).
(2) D-Glyceraldehyde 3-phosphate <=> 3-Phospho-D-glyceroyl phosphate. D-Glyceraldehyde 3-phosphate + Orthophosphate + NAD+ <=> 3-Phospho-D-glyceroyl phosphate + NADH + H+ (R01061, EC 1.2.1.12). Catalysed by glyceraldehyde 3-phosphate dehydrogenase (phosphorylating): gap (RWV98_18580).
(3) 3-Phospho-D-glyceroyl phosphate <=> 3-Phospho-D-glycerate. ATP + 3-Phospho-D-glycerate <=> ADP + 3-Phospho-D-glyceroyl phosphate (R01512, EC 2.7.2.3). Catalysed by phosphoglycerate kinase: RWV98_03515.
(4) 3-Phospho-D-glycerate <=> 2-Phospho-D-glycerate. 2-Phospho-D-glycerate <=> 3-Phospho-D-glycerate (R01518, EC 5.4.2.12). Catalysed by 2,3-bisphosphoglycerate-independent phosphoglycerate mutase: gpmI (RWV98_03525).
(5) 2-Phospho-D-glycerate <=> Phosphoenolpyruvate. Reaction R00658. No gene is listed for this step.
(6) Phosphoenolpyruvate => Pyruvate. ATP + Pyruvate <=> ADP + Phosphoenolpyruvate (R00200, EC 2.7.1.40). Catalysed by pyruvate kinase: pyk (RWV98_02650).

## Pentose phosphate pathway, non-oxidative phase, fructose-6P => ribose-5P (module M00007, partly present)
(1) D-Fructose 6-phosphate + D-Glyceraldehyde 3-phosphate <=> D-Erythrose 4-phosphate + D-Xylulose 5-phosphate (R01067, EC 2.2.1.1). Catalysed by transketolase: RWV98_04240, RWV98_04245, RWV98_05445, RWV98_05450, RWV98_08555, RWV98_08560, RWV98_10380, RWV98_10385, RWV98_10480, RWV98_10485, RWV98_11350, RWV98_11355, RWV98_11715, RWV98_11720, RWV98_12625, RWV98_12630.
(2) D-Erythrose 4-phosphate + D-Fructose 6-phosphate <=> Sedoheptulose 7-phosphate + D-Glyceraldehyde 3-phosphate. Reaction R08575. No gene is listed for this step.
(3) Sedoheptulose 7-phosphate + D-Glyceraldehyde 3-phosphate <=> D-Ribose 5-phosphate + D-Xylulose 5-phosphate (R01641, EC 2.2.1.1). Catalysed by transketolase: RWV98_04240, RWV98_04245, RWV98_05445, RWV98_05450, RWV98_08555, RWV98_08560, RWV98_10380, RWV98_10385, RWV98_10480, RWV98_10485, RWV98_11350, RWV98_11355, RWV98_11715, RWV98_11720, RWV98_12625, RWV98_12630.
(4) D-Xylulose 5-phosphate <=> D-Ribulose 5-phosphate. D-Ribulose 5-phosphate <=> D-Xylulose 5-phosphate (R01529, EC 5.1.3.1). Catalysed by ribulose-phosphate 3-epimerase: rpe (RWV98_09145), RWV98_11670.
(5) D-Ribulose 5-phosphate <=> D-Ribose 5-phosphate. D-Ribose 5-phosphate <=> D-Ribulose 5-phosphate (R01056, EC 5.3.1.6). Catalysed by ribose 5-phosphate isomerase A: rpiA (RWV98_01950); ribose 5-phosphate isomerase B: rpiB (RWV98_13045).

## Phenylalanine biosynthesis, chorismate => phenylpyruvate => phenylalanine (module M00024, partly present)
(1) Chorismate <=> Prephenate (R01715, EC 5.4.99.5). Catalysed by chorismate mutase: RWV98_13325; chorismate mutase / prephenate dehydratase: pheA (RWV98_10685).
(2) Prephenate => Phenylpyruvate. Prephenate <=> Phenylpyruvate + H2O + CO2 (R01373, EC 4.2.1.51). Catalysed by chorismate mutase / prephenate dehydratase: pheA.
(3) Phenylpyruvate => L-Phenylalanine. L-Phenylalanine + 2-Oxoglutarate <=> Phenylpyruvate + L-Glutamate (R00694, EC 2.6.1.1, 2.6.1.9). Catalysed by aspartate aminotransferase: RWV98_03725; histidinol-phosphate aminotransferase: hisC; aspartate aminotransferase: RWV98_06490.

## Tyrosine biosynthesis, chorismate => HPP => tyrosine (module M00025, partly present)
(1) Chorismate => Prephenate. Reaction R01715 (RWV98_13325, pheA), as in step 1 of module M00024.
(2) Prephenate => 3-(4-Hydroxyphenyl)pyruvate. Prephenate + NAD+ <=> 3-(4-Hydroxyphenyl)pyruvate + CO2 + NADH + H+ (R01728, EC 1.3.1.12). Catalysed by prephenate dehydrogenase: RWV98_01025.
(3) 3-(4-Hydroxyphenyl)pyruvate => L-Tyrosine. L-Tyrosine + 2-Oxoglutarate <=> 3-(4-Hydroxyphenyl)pyruvate + L-Glutamate (R00734, EC 2.6.1.1, 2.6.1.9). Catalysed by aspartate aminotransferase: RWV98_03725; histidinol-phosphate aminotransferase: hisC; aspartate aminotransferase: RWV98_06490.

## Isoleucine biosynthesis, pyruvate => 2-oxobutanoate (module M00535, partly present)
(1) Pyruvate => (R)-2-Methylmalate. Reaction R07399. No gene is listed for this step.
(2) (R)-2-Methylmalate => 2-Methylmaleate. (R)-2-Methylmalate <=> 2-Methylmaleate + H2O (R03896, EC 4.2.1.35). Catalysed by 3-isopropylmalate/(R)-2-methylmalate dehydratase large subunit: RWV98_05410, leuC (RWV98_09375); 3-isopropylmalate/(R)-2-methylmalate dehydratase small subunit: RWV98_05415, RWV98_09380.
(3) 2-Methylmaleate => D-erythro-3-Methylmalate. 2-Methylmaleate + H2O <=> D-erythro-3-Methylmalate (R03898, EC 4.2.1.35). Catalysed by 3-isopropylmalate/(R)-2-methylmalate dehydratase large subunit: RWV98_05410, leuC; 3-isopropylmalate/(R)-2-methylmalate dehydratase small subunit: RWV98_05415, RWV98_09380.
(4) D-erythro-3-Methylmalate => 2-Oxobutanoate. 2-Oxobutanoate + CO2 + NADH + H+ <=> D-erythro-3-Methylmalate + NAD+ (R00994, EC 1.1.1.85). Catalysed by 3-isopropylmalate dehydrogenase: leuB (RWV98_09385).

## Serine biosynthesis, glycerate-3P => serine (module M00020, partly present)
(1) 3-Phospho-D-glycerate <=> 3-Phosphonooxypyruvate. 3-Phospho-D-glycerate + NAD+ <=> 3-Phosphonooxypyruvate + NADH + H+ (R01513, EC 1.1.1.95). Catalysed by D-3-phosphoglycerate dehydrogenase / 2-oxoglutarate reductase: RWV98_01050, RWV98_07410, RWV98_10425, RWV98_16890.
(2) 3-Phosphonooxypyruvate <=> O-Phospho-L-serine. O-Phospho-L-serine + 2-Oxoglutarate <=> 3-Phosphonooxypyruvate + L-Glutamate (R04173, EC 2.6.1.52). Catalysed by phosphoserine aminotransferase: serC (RWV98_01055).
(3) O-Phospho-L-serine => L-Serine. Reaction R00582. No gene is listed for this step.

## Formaldehyde assimilation, ribulose monophosphate pathway (module M00345, partly present)
(1) D-Ribulose 5-phosphate + Formaldehyde <=> D-arabino-Hex-3-ulose 6-phosphate. Reaction R05338. No gene is listed for this step.
(2) D-arabino-Hex-3-ulose 6-phosphate <=> D-Fructose 6-phosphate. Reaction R05339. No gene is listed for this step.
(3) D-Fructose 6-phosphate <=> D-Fructose 1,6-bisphosphate. ATP + D-Fructose 6-phosphate <=> ADP + D-Fructose 1,6-bisphosphate (R00756, EC 2.7.1.11). Catalysed by 6-phosphofructokinase 1: pfkA (RWV98_10730); ATP-dependent phosphofructokinase / diphosphate-dependent phosphofructokinase: RWV98_04325, RWV98_12870, RWV98_18480.
(4) D-Fructose 1,6-bisphosphate <=> D-Glyceraldehyde 3-phosphate. D-Fructose 1,6-bisphosphate <=> Glycerone phosphate + D-Glyceraldehyde 3-phosphate (R01068, EC 4.1.2.13). Catalysed by fructose-bisphosphate aldolase, class II: RWV98_11445, RWV98_12585, fba (RWV98_12865).

## Further reactions
* 2,3,4,5-Tetrahydrodipicolinate => LL-2,6-Diaminoheptanedioate. LL-2,6-Diaminoheptanedioate + 2-Oxoglutarate <=> 2,3,4,5-Tetrahydrodipicolinate + L-Glutamate + H2O (R07613, EC 2.6.1.83). Catalysed by LL-diaminopimelate aminotransferase: RWV98_13290, RWV98_13520.
* L-Threonine => 2-Oxobutanoate. L-Threonine <=> 2-Oxobutanoate + Ammonia (R00996, EC 4.3.1.19). Catalysed by threonine dehydratase: ilvA (RWV98_13225).
* L-Methionine => S-Adenosyl-L-methionine. Orthophosphate + Diphosphate + S-Adenosyl-L-methionine <=> ATP + L-Methionine + H2O (R00177, EC 2.5.1.6). Catalysed by S-adenosylmethionine synthetase: RWV98_07045, metK (RWV98_15050).
* S-Ribosyl-L-homocysteine => L-Homocysteine. S-Ribosyl-L-homocysteine <=> (S)-4,5-Dihydroxypentane-2,3-dione + L-Homocysteine (R01291, EC 4.4.1.21). Catalysed by S-ribosylhomocysteine lyase: RWV98_13865.
* O-Phospho-L-homoserine => L-Threonine. O-Phospho-L-homoserine + H2O <=> L-Threonine + Orthophosphate (R01466, EC 4.2.3.1). Catalysed by threonine synthase: thrC (RWV98_13625).
* L-Arogenate => L-Phenylalanine. L-Arogenate <=> L-Phenylalanine + H2O + CO2 (R00691, EC 4.2.1.51). Catalysed by chorismate mutase / prephenate dehydratase: pheA.
* D-Ribose 5-phosphate => 5-Phospho-alpha-D-ribose 1-diphosphate. ATP + D-Ribose 5-phosphate <=> AMP + 5-Phospho-alpha-D-ribose 1-diphosphate (R01049, EC 2.7.6.1). Catalysed by ribose-phosphate pyrophosphokinase: RWV98_16470.
* Pyruvate => Oxaloacetate. ATP + Pyruvate + HCO3- <=> ADP + Orthophosphate + Oxaloacetate (R00344, EC 6.4.1.1). Catalysed by pyruvate carboxylase: RWV98_17420.
* 3-Methyl-2-oxobutanoic acid => alpha-Isopropylmalate. alpha-Isopropylmalate + CoA <=> Acetyl-CoA + 3-Methyl-2-oxobutanoic acid + H2O (R01213, EC 2.3.3.13). Catalysed by 2-isopropylmalate synthase: RWV98_09370.
* alpha-Isopropylmalate => (2R,3S)-3-Isopropylmalate. (2R,3S)-3-Isopropylmalate <=> alpha-Isopropylmalate (R10170, EC 4.2.1.33). Catalysed by 3-isopropylmalate/(R)-2-methylmalate dehydratase large subunit: RWV98_05410, leuC; 3-isopropylmalate/(R)-2-methylmalate dehydratase small subunit: RWV98_05415, RWV98_09380.
* (2R,3S)-3-Isopropylmalate => 4-Methyl-2-oxopentanoate. (2R,3S)-3-Isopropylmalate + NAD+ <=> 4-Methyl-2-oxopentanoate + CO2 + NADH + H+ (R10052, EC 1.1.1.85). Catalysed by 3-isopropylmalate dehydrogenase: leuB.
* L-Aspartate <=> Oxaloacetate. L-Aspartate + 2-Oxoglutarate <=> Oxaloacetate + L-Glutamate (R00355, EC 2.6.1.1). Catalysed by aspartate aminotransferase: RWV98_03725; aspartate aminotransferase: RWV98_06490.
* L-Aspartate => L-Asparagine. ATP + L-Aspartate + L-Glutamine + H2O <=> AMP + Diphosphate + L-Asparagine + L-Glutamate (R00578, EC 6.3.5.4). Catalysed by asparagine synthase (glutamine-hydrolysing): asnB (RWV98_17930).
* L-Glutamate => L-Glutamine. ATP + L-Glutamate + Ammonia <=> ADP + Orthophosphate + L-Glutamine (R00253, EC 6.3.1.2). Catalysed by glutamine synthetase: RWV98_13250, RWV98_13270.
* L-Glutamine => L-Glutamate. 2 L-Glutamate + NADP+ <=> L-Glutamine + 2-Oxoglutarate + NADPH + H+ (R00114, EC 1.4.1.13). Catalysed by glutamate synthase (NADPH) small chain: gltA (RWV98_12670).
* L-Threonine <=> Glycine. L-Threonine <=> Glycine + Acetaldehyde (R00751, EC 4.1.2.48). Catalysed by threonine aldolase: RWV98_02340.
* Glycine <=> L-Serine. 5,10-Methylenetetrahydrofolate + Glycine + H2O <=> Tetrahydrofolate + L-Serine (R00945, EC 2.1.2.1). Catalysed by glycine hydroxymethyltransferase: glyA (RWV98_11020).
* L-Serine => Pyruvate. L-Serine <=> Pyruvate + Ammonia (R00220, EC 4.3.1.19). Catalysed by threonine dehydratase: ilvA.
* (S)-1-Pyrroline-5-carboxylate => L-Proline. L-Proline + NAD+ <=> (S)-1-Pyrroline-5-carboxylate + NADH + H+ (R01248, EC 1.5.1.2). Catalysed by pyrroline-5-carboxylate reductase: proC, RWV98_07405, RWV98_12715.
* O-Phospho-L-serine => L-Cysteine. O-Phospho-L-serine + Hydrogen sulfide <=> L-Cysteine + Orthophosphate (R07274, EC 2.5.1.47). Catalysed by cysteine synthase: cysK.
* L-Histidinol => L-Histidine. L-Histidinol + 2 NAD+ + H2O <=> L-Histidine + 2 NADH + 2 H+ (R01158, EC 1.1.1.23). Catalysed by histidinol dehydrogenase: hisD.
* L-Leucine <=> 4-Methyl-2-oxopentanoate. L-Leucine + 2-Oxoglutarate <=> 4-Methyl-2-oxopentanoate + L-Glutamate (R01090, EC 2.6.1.42). Catalysed by branched-chain amino acid aminotransferase: RWV98_08865.

## Modules complete in this genome
* Valine/isoleucine biosynthesis, pyruvate => valine / 2-oxobutanoate => isoleucine (M00019)
* Cysteine biosynthesis, serine => cysteine (M00021)
* Ornithine biosynthesis, glutamate => ornithine (M00028)
* Citrate cycle, first carbon oxidation, oxaloacetate => 2-oxoglutarate (M00010)
* PRPP biosynthesis, ribose-5P => PRPP (M00005)
* Proline biosynthesis, glutamate => proline (M00015)
* Isoleucine biosynthesis, threonine => 2-oxobutanoate => isoleucine (M00570)
* Leucine biosynthesis, 2-oxoisovalerate => 2-oxoisocaproate (M00432)
* Arginine biosynthesis, ornithine => arginine (M00844)
